Cell wall biosynthesis in Escherichia coli p0305293 15
Subsystem of AGORA2 Escherichia coli p0305293 15, a genome-scale metabolic model of Escherichia coli p0305293 15, version 2.01. It holds 46 reactions and 24 genes.

1. Ethanolamine ammonia-lyase, EC 4.3.1.7
   Ethanolamine => Acetaldehyde + Ammonium  (cytosol)
   Genes: ECP030529315_RS13170 or ECP030529315_RS13165
   Rhea 15316; KEGG R00749; MetaNetX MNXR97968

2. glucosamine-1-phosphate N-acetyltransferase, EC 2.3.1.157
   Acetyl-CoA + D-Glucosamine 1-phosphate => N-Acetyl-D-glucosamine 1-phosphate + Coenzyme A + proton  (cytosol)
   Genes: 1116102.3.4079_5_4.peg
   MetaNetX MNXR2417

3. glutamine synthetase (uaaAgld), EC 6.3.1.2
   ATP + Ammonium + Undecaprenyl-diphospho-N-acetylmuramoyl-(N-acetylglucosamine)-L-alanyl-D-glutamyl-L-lysyl-D-alanyl-D-alanine => ADP + proton + hydrogenphosphate + Undecaprenyl-diphospho-N-acetylmuramoyl-(N-acetylglucosamine)-L-alanyl-D-glutaminyl-L-lysyl-D-alanyl-D-alanine  (cytosol)
   Genes: ECP030529315_RS21270
   MetaNetX MNXR83019

4. 3-hydroxybutyryl-CoA dehydrogenase, EC 1.1.1.157
   3-hydroxyadipyl-CoA + Nicotinamide adenine dinucleotide => 2 proton + Nicotinamide adenine dinucleotide - reduced + 3-Oxoadipyl-CoA  (cytosol)

5. Hexadecanoyl(palmitoyl)-glycerol-3-phosphate O-acyltransferase
   Glycerol 3-phosphate + fa6coa,Iso-C16:0 CoA Isohexadecanoyl-CoA <=> 1-hexadecanoyl-sn-glycerol 3-phosphate + Coenzyme A  (cytosol)
   Genes: ECP030529315_RS22355 or (ECP030529315_RS05505 and ECP030529315_RS17140)
   MetaNetX MNXR80496

6. phosphoglucosamine mutase, EC 5.4.2.10
   D-Glucosamine 1-phosphate <=> D-Glucosamine 6-phosphate  (cytosol)
   Genes: 1116102.3.3523_3.peg
   MetaNetX MNXR4183

7. Polyglycerol-phosphate alpha-glucosyltransferase
   Prenol-45n teichoic acid + 45 UDPglucose <=> 45 proton + Prenol-45n teichoic acid-glucose substituted + 45 UDP  (cytosol)
   Genes: ECP030529315_RS10930
   MetaNetX MNXR80491

8. Stearoyl-glycerol-3-phosphate O-acyltransferase
   Glycerol 3-phosphate + Stearoyl-CoA (n-C18:0CoA) => 1-octadecanoyl-sn-glycerol 3-phosphate + Coenzyme A  (cytosol)
   Genes: ECP030529315_RS22355 or (ECP030529315_RS17140 and ECP030529315_RS05505)
   MetaNetX MNXR92341

9. Tetradecanoyl-CoA(myristoyl)-glycerol-3-phosphate O-acyltransferase
   Glycerol 3-phosphate + Tetradecanoyl-CoA (n-C14:0CoA) <=> 1-tetradecanoyl-sn-glycerol 3-phosphate + Coenzyme A  (cytosol)
   Genes: ECP030529315_RS22355 or (ECP030529315_RS05505 and ECP030529315_RS17140)
   MetaNetX MNXR28660

10. dTDP-4-amino-4,6-dideoxy-D-glucose transaminase, EC 2.6.1.59
   dTDP-4-dehydro-6-deoxy-alpha-D-glucose(2-) + L-glutamate => 2-Oxoglutarate + dTDP-4-amino-4,6-dideoxy-D-galactose  (cytosol)
   Genes: ECP030529315_RS20875
   MetaNetX MNXR76035

11. dTDP-4-amino-4,6-dideoxy-D-glucose acetyltransferase, EC 2.3.1.210
   Acetyl-CoA + dTDP-4-amino-4,6-dideoxy-D-galactose => Coenzyme A + dTDP-4-acetamido-4,6-dideoxy-D-galactose + proton  (cytosol)
   Genes: ECP030529315_RS20870
   MetaNetX MNXR94268

12. DTDP-4-Dehydrorhamnose 3, 5-Epimerase, EC 5.1.3.13
   dTDP-4-dehydro-6-deoxy-alpha-D-glucose(2-) => dTDP-4-dehydro-6-deoxy-L-mannose(2-)  (cytosol)
   Genes: ECP030529315_RS10975
   MetaNetX MNXR74752

13. Myristoyl-lipoteichoic acid synthesis n=24 linked glucose substituted
   Myristoyllipoteichoic acid (n=24), linked, unsubstituted + 24 UDPglucose <=> 24 proton + Myristoyllipoteichoic acid (n=24), linked, glucose substituted + 24 UDP  (cytosol)
   Genes: ECP030529315_RS10930
   MetaNetX MNXR80535

14. Palmitoyl-lipoteichoic acid synthesis n=24 linked glucose substituted
   Palmitoyllipoteichoic acid (n=24), linked, unsubstituted + 24 UDPglucose <=> 24 proton + Palmitoyllipoteichoic acid (n=24), linked, glucose substituted + 24 UDP  (cytosol)
   Genes: ECP030529315_RS10930
   MetaNetX MNXR80534

15. Stearoyl-lipoteichoic acsd synthesis n=24 linked glucose substituted
   Stearoyllipoteichoic acid (n=24), linked, unsubstituted + 24 UDPglucose <=> 24 proton + Stearoyllipoteichoic acid (n=24), linked, glucose substituted + 24 UDP  (cytosol)
   Genes: ECP030529315_RS10930
   MetaNetX MNXR80536

16. Anteisopentadecanoyl-lipoteichoic acid synthesis n=24 linked glucose substituted
   Anteisopentadecanoyllipoteichoic acid (n=24), linked, unsubstituted + 24 UDPglucose <=> Anteisopentadecanoyllipoteichoic acid (n=24), linked, glucose substituted + 24 proton + 24 UDP  (cytosol)
   Genes: ECP030529315_RS10930
   MetaNetX MNXR80541

17. Anteisoheptadecanoyl-lipoteichoic acid synthesis n=24 linked glucose substituted
   Anteisoheptadecanoyllipoteichoic acid (n=24), linked, unsubstituted + 24 UDPglucose <=> Anteisoheptadecanoyllipoteichoic acid (n=24), linked, glucose substituted + 24 proton + 24 UDP  (cytosol)
   Genes: ECP030529315_RS10930
   MetaNetX MNXR80538

18. Isotetradecanoyl-lipoteichoic acid synthesis n=24 linked glucose substituted
   Isotetradecanoyllipoteichoic acid (n=24), linked, unsubstituted + 24 UDPglucose <=> 24 proton + Isotetradecanoyllipoteichoic acid (n=24), linked, glucose substituted + 24 UDP  (cytosol)
   Genes: ECP030529315_RS10930
   MetaNetX MNXR80539

19. Isopentadecanoyl-lipoteichoic acid synthesis n=24 linked glucose substituted
   Isopentadecanoyllipoteichoic acid (n=24), linked, unsubstituted + 24 UDPglucose <=> 24 proton + Isopentadecanoyllipoteichoic acid (n=24), linked, glucose substituted + 24 UDP  (cytosol)
   Genes: ECP030529315_RS10930
   MetaNetX MNXR80540

20. Isohexadecanoyl-lipoteichoic acid synthesis n=24 linked glucose substituted
   Isohexadecanoyllipoteichoic acid (n=24), linked, unsubstituted + 24 UDPglucose <=> 24 proton + Isohexadecanoyllipoteichoic acid (n=24), linked, glucose substituted + 24 UDP  (cytosol)
   Genes: ECP030529315_RS10930
   MetaNetX MNXR80542

21. Isoheptadecanoyl-lipoteichoic acid synthesis n=24 linked glucose substituted
   Isoheptadecanoyllipoteichoic acid (n=24), linked, unsubstituted + 24 UDPglucose <=> 24 proton + Isoheptadecanoyllipoteichoic acid (n=24), linked, glucose substituted + 24 UDP  (cytosol)
   Genes: ECP030529315_RS10930
   MetaNetX MNXR80537

22. myristoyl-lipoteichoic acid synthesis (n=24), linked, N-acetylglucosamine substituted, EC 2.7.8.-
   Myristoyllipoteichoic acid (n=24), linked, unsubstituted + 24 UDP-N-acetyl-alpha-D-glucosamine(2-) <=> 24 proton + Myristoyllipoteichoic acid (n=24), linked, N-acetyl-D-glucosamine + 24 UDP  (cytosol)
   Genes: ECP030529315_RS20840
   MetaNetX MNXR67455

23. palmitoyl-lipoteichoic acid synthesis (n=24), linked, N-acetylglucosamine substituted, EC 2.7.8.-
   Palmitoyllipoteichoic acid (n=24), linked, unsubstituted + 24 UDP-N-acetyl-alpha-D-glucosamine(2-) <=> 24 proton + Palmitoyllipoteichoic acid (n=24), linked, N-acetyl-D-glucosamine + 24 UDP  (cytosol)
   Genes: ECP030529315_RS20840
   MetaNetX MNXR67454

24. stearoyl-lipoteichoic acid synthesis (n=24), linked, N-acetylglucosamine substituted, EC 2.7.8.-
   Stearoyllipoteichoic acid (n=24), linked, unsubstituted + 24 UDP-N-acetyl-alpha-D-glucosamine(2-) <=> 24 proton + Stearoyllipoteichoic acid (n=24), linked, N-acetyl-D-glucosamine + 24 UDP  (cytosol)
   Genes: ECP030529315_RS20840
   MetaNetX MNXR67456

25. anteisopentadecanoyl-lipoteichoic acid synthesis (n=24), linked, N-acetylglucosamine substituted, EC 2.7.8.-
   Anteisopentadecanoyllipoteichoic acid (n=24), linked, unsubstituted + 24 UDP-N-acetyl-alpha-D-glucosamine(2-) <=> Anteisopentadecanoyllipoteichoic acid (n=24), linked, N-acetyl-D-glucosamine + 24 proton + 24 UDP  (cytosol)
   Genes: ECP030529315_RS20840
   MetaNetX MNXR67461

26. anteisoheptadecanoyl-lipoteichoic acid synthesis (n=24), linked, N-acetylglucosamine substituted, EC 2.7.8.-
   Anteisoheptadecanoyllipoteichoic acid (n=24), linked, unsubstituted + 24 UDP-N-acetyl-alpha-D-glucosamine(2-) <=> Anteisoheptadecanoyllipoteichoic acid (n=24), linked, N-acetyl-D-glucosamine + 24 proton + 24 UDP  (cytosol)
   Genes: ECP030529315_RS20840
   MetaNetX MNXR67458

27. isotetradecanoyl-lipoteichoic acid synthesis (n=24), linked, N-acetylglucosamine substituted, EC 2.7.8.-
   Isotetradecanoyllipoteichoic acid (n=24), linked, unsubstituted + 24 UDP-N-acetyl-alpha-D-glucosamine(2-) <=> 24 proton + Isotetradecanoyllipoteichoic acid (n=24), linked, N-acetyl-D-glucosamine + 24 UDP  (cytosol)
   Genes: ECP030529315_RS20840
   MetaNetX MNXR67459

28. isopentadecanoyl-lipoteichoic acid synthesis (n=24), linked, N-acetylglucosamine substituted, EC 2.7.8.-
   Isopentadecanoyllipoteichoic acid (n=24), linked, unsubstituted + 24 UDP-N-acetyl-alpha-D-glucosamine(2-) <=> 24 proton + Isopentadecanoyllipoteichoic acid (n=24), linked, N-acetyl-D-glucosamine + 24 UDP  (cytosol)
   Genes: ECP030529315_RS20840
   MetaNetX MNXR67460

29. isohexadecanoyl-lipoteichoic acid synthesis (n=24), linked, N-acetylglucosamine substituted, EC 2.7.8.-
   Isohexadecanoyllipoteichoic acid (n=24), linked, unsubstituted + 24 UDP-N-acetyl-alpha-D-glucosamine(2-) <=> 24 proton + Isohexadecanoyllipoteichoic acid (n=24), linked, N-acetyl-D-glucosamine + 24 UDP  (cytosol)
   Genes: ECP030529315_RS20840
   MetaNetX MNXR67462

30. isoheptadecanoyl-lipoteichoic acid synthesis (n=24), linked, N-acetylglucosamine substituted, EC 2.7.8.-
   Isoheptadecanoyllipoteichoic acid (n=24), linked, unsubstituted + 24 UDP-N-acetyl-alpha-D-glucosamine(2-) <=> 24 proton + Isoheptadecanoyllipoteichoic acid (n=24), linked, N-acetyl-D-glucosamine + 24 UDP  (cytosol)
   Genes: ECP030529315_RS20840
   MetaNetX MNXR67457

31. UDP-N-acetylenolpyruvoylglucosamine reductase, EC 1.1.1.158
   proton + Nicotinamide adenine dinucleotide phosphate - reduced + UDP-N-acetyl-3-O-(1-carboxyvinyl)-D-glucosamine => Nicotinamide adenine dinucleotide phosphate + UDP-N-acetylmuramate  (cytosol)
   Genes: ECP030529315_RS18290
   MetaNetX MNXR55988

32. UDP-N-acetylmuramoyl-L-alanine synthetase, EC 6.3.2.8
   L-alanine + ATP + UDP-N-acetylmuramate => ADP + proton + hydrogenphosphate + UDP-N-acetylmuramoyl-L-alanine  (cytosol)
   Genes: ECP030529315_RS00435
   MetaNetX MNXR55986

33. UDP-N-acetylmuramoyl-L-alanyl-D-glutamate synthetase, EC 6.3.2.9
   ATP + D-Glutamate + UDP-N-acetylmuramoyl-L-alanine => ADP + proton + hydrogenphosphate + UDP-N-acetylmuramoyl-L-alanyl-D-glutamate  (cytosol)
   Genes: ECP030529315_RS00420
   MetaNetX MNXR5205

34. UDP-N-acetylmuramoyl-L-alanyl-D-glutamyl-meso-2,6-diaminopimelate synthetase, EC 6.3.2.13
   meso-2,6-Diaminoheptanedioate + ATP + UDP-N-acetylmuramoyl-L-alanyl-D-glutamate => ADP + proton + hydrogenphosphate + UDP-N-acetylmuramoyl-L-alanyl-D-gamma-glutamyl-meso-2,6-diaminopimelate  (cytosol)
   Genes: ECP030529315_RS00405
   MetaNetX MNXR5186

35. UDP-N-acetylmuramoyl-L-alanyl-D-glutamyl-meso-2,6-diaminopimeloyl-D-alanyl-D-alanine synthetase, EC 6.3.2.15
   D-Alanyl-D-alanine + ATP + UDP-N-acetylmuramoyl-L-alanyl-D-gamma-glutamyl-meso-2,6-diaminopimelate => ADP + proton + hydrogenphosphate + UDP-N-acetylmuramoyl-L-alanyl-D-glutamyl-meso-2,6-diaminopimeloyl-D-alanyl-D-alanine  (cytosol)
   MetaNetX MNXR5251

36. phospho-N-acetylmuramoyl-pentapeptide-transferase (meso-2,6-diaminopimelate), EC 2.7.8.13
   Undecaprenyl phosphate + UDP-N-acetylmuramoyl-L-alanyl-D-glutamyl-meso-2,6-diaminopimeloyl-D-alanyl-D-alanine => Undecaprenyl-diphospho-N-acetylmuramoyl-L-alanyl-D-glutamyl-meso-2,6-diaminopimeloyl-D-alanyl-D-alanine + UMP  (cytosol)
   Genes: ECP030529315_RS00415
   MetaNetX MNXR4101

37. UDP-N-acetylglucosamine-N-acetylmuramyl-(pentapeptide)pyrophosphoryl-undecaprenol N-acetylglucosamine transferase, EC 2.4.1.227
   UDP-N-acetyl-alpha-D-glucosamine(2-) + Undecaprenyl-diphospho-N-acetylmuramoyl-L-alanyl-D-glutamyl-meso-2,6-diaminopimeloyl-D-alanyl-D-alanine => proton + Undecaprenyl-diphospho-N-acetylmuramoyl-(N-acetylglucosamine)-L-ala-D-glu-meso-2,6-diaminopimeloyl-D-ala-D-ala + UDP  (cytosol)
   Genes: ECP030529315_RS00430
   MetaNetX MNXR55985

38. glutamine synthetase (uaagmda), EC 6.3.1.2
   ATP + Ammonium + Undecaprenyl-diphospho-N-acetylmuramoyl-(N-acetylglucosamine)-L-ala-D-glu-meso-2,6-diaminopimeloyl-D-ala-D-ala => ADP + proton + hydrogenphosphate + Undecaprenyl-diphospho-N-acetylmuramoyl-(N-acetylglucosamine)-L-alanyl-D-glutaminyl-meso-2,6-diaminopimeloyl-D-alanyl-D-alanine  (cytosol)
   Genes: ECP030529315_RS21270
   MetaNetX MNXR83021

39. Peptidoglycan subunit synthesis
   Peptidoglycan polymer (n-1 subunits) + proton + Undecaprenyl-diphospho-N-acetylmuramoyl-(N-acetylglucosamine)-L-ala-D-glu-meso-2,6-diaminopimeloyl-D-ala-D-ala => Peptidoglycan polymer (n subunits) + Carbon dioxide + Undecaprenyl diphosphate  (cytosol)
   Genes: ECP030529315_RS00725 or ECP030529315_RS18655
   MetaNetX MNXR67415

40. undecaprenyl-diphosphatase, EC 3.6.1.27
   Water + Undecaprenyl diphosphate => proton + hydrogenphosphate + Undecaprenyl phosphate  (cytosol)
   Genes: ECP030529315_RS17130
   MetaNetX MNXR55989

41. UDP-N-acetylglucosamine:undecaprenylphosphate N-acetylglucosamine -1-phosphate transferase, EC 2.7.8.33
   UDP-N-acetyl-alpha-D-glucosamine(2-) + Undecaprenyl phosphate => UMP + Undecaprenyl diphospho N-acetyl-glucosamine  (cytosol)
   Genes: ECP030529315_RS20840
   MetaNetX MNXR81467

42. phospho-N-acetylmuramoyl-pentapeptide-transferase (gamma-glutamate), EC 2.7.8.13
   UDP-N-acetylmuramoyl-L-alanyl-gamma-D-glutamyl-L-lysyl-D-alanyl-D-alanine + Undecaprenyl phosphate => Undecaprenyl-diphospho-N-acetylmuramoyl-L-alanyl-gamma-D-glutamyl-L-lysyl-D-alanyl-D-alanine + UMP  (cytosol)
   Genes: ECP030529315_RS00415
   MetaNetX MNXR55822

43. UDP-N-acetylglucosamine-N-acetylmuramyl-(pentapeptide)pyrophosphoryl-undecaprenol N-acetylglucosamine transferase, EC 2.4.1.227
   Undecaprenyl-diphospho-N-acetylmuramoyl-L-alanyl-gamma-D-glutamyl-L-lysyl-D-alanyl-D-alanine + UDP-N-acetyl-alpha-D-glucosamine(2-) => proton + Undecaprenyl-diphospho-N-acetylmuramoyl-(N-acetylglucosamine)-L-alanyl-gamma-D-glutamyl-L-lysyl-D-alanyl-D-alanine + UDP  (cytosol)
   Genes: ECP030529315_RS00430
   MetaNetX MNXR55984

44. glutamine synthetase (uaaGgla), EC 6.3.1.2
   ATP + Ammonium + Undecaprenyl-diphospho-N-acetylmuramoyl-(N-acetylglucosamine)-L-alanyl-gamma-D-glutamyl-L-lysyl-D-alanyl-D-alanine => ADP + proton + hydrogenphosphate + Undecaprenyl-diphospho-N-acetylmuramoyl-(N-acetylglucosamine)-L-alanyl-D-isoglutaminyl-L-lysyl-D-alanyl-D-alanine  (cytosol)
   Genes: ECP030529315_RS21270
   MetaNetX MNXR83020

45. Undecaprenyl diphosphate synthase, EC 2.5.1.31
   Farnesyl diphosphate + 8 Isopentenyl diphosphate => 8 Diphosphate + Undecaprenyl diphosphate  (cytosol)
   Genes: ECP030529315_RS00840
   MetaNetX MNXR55990

46. URFGTT, EC 2.1.1.-
   2-Octaprenyl-6-methoxy-1,4-benzoquinone + S-Adenosyl-L-methionine => 2-Octaprenyl-3-methyl-6-methoxy-1,4-benzoquinone + S-Adenosyl-L-homocysteine + proton  (cytosol)
   Genes: 1116102.3.4172_13.peg
   MetaNetX MNXR56039